One subsystem of iABA974 (AzizBenA/iABA974_SoF1_GEM), a genome-scale metabolic model of an organism or community that the file does not name: 5 reactions and 3 genes.
The model file names no subsystems; reactions are grouped by the subsystem or pathway that their identifiers have in BiGG, VMH, KEGG or MetaCyc, so a group may be only a fragment of its pathway.

reaction | equation | compartment | EC | gene rule | PMID
Adenylate kinase (d form) | DAMP + DATP ⇌ 2 DADP | cytosol | - | AAFOLC_13950 | -
ADPglucose diphosphatase | ADPglucose + H2O → AMP + D-Glucose 1-phosphate + 2 H+ | cytosol | 3.6.1.13, 3.6.1.21, 3.6.1.9 | - | -
Adenylate kinase | CMP + CTP ⇌ 2 CDP | cytosol | - | AAFOLC_13950 | -
Adenylate kinase | CTP + DCMP ⇌ CDP + DCDP | cytosol | - | AAFOLC_13950 | -
Sulfate adenylyltransferase | ATP + H+ + Sulfate → Adenosine 5'-phosphosulfate + Diphosphate | cytosol | 2.7.7.4 | AAFOLC_15410 or (AAFOLC_15410 and AAFOLC_15415) | -

Genes: AAFOLC_13950, AAFOLC_15410, AAFOLC_15415

Subsystem: Nucleotides